Arginine and proline metabolism in an organism or community that the file does not name
Subsystem of TBhypo3838_SEED_model (celawson87/reverseEcology), a genome-scale metabolic model of an organism or community that the file does not name. It holds 7 reactions and 4 genes.
The model file names no subsystems; reactions are grouped by the subsystem or pathway that their identifiers have in BiGG, VMH, KEGG or MetaCyc, so a group may be only a fragment of its pathway.

1. L-Proline:NAD+ 5-oxidoreductase, EC 1.5.1.2
   L-Proline + NAD <=> H+ + NADH + 1-Pyrroline-5-carboxylate  (cytosol_0)
   Genes: TBhypo3838_CDS_346

2. L-Proline:NADP+ 5-oxidoreductase, EC 1.5.1.2
   NADP + L-Proline <=> H+ + 1-Pyrroline-5-carboxylate + NADPH  (cytosol_0)
   Genes: TBhypo3838_CDS_346

3. 4-Aminobutyraldehyde:NAD+ oxidoreductase, EC 1.2.1.3
   4-Aminobutanal + NADP + H2O => 2 H+ + GABA + NADPH  (cytosol_0)
   Genes: TBhypo3838_CDS_412

4. Acetyl-CoA:L-glutamate N-acetyltransferase, EC 2.3.1.1
   L-Glutamate + Acetyl-CoA => H+ + N-Acetyl-L-glutamate + CoA  (cytosol_0)
   Genes: TBhypo3838_CDS_191

5. 4-aminobutanal:NAD+ 1-oxidoreductase, EC 1.2.1.3
   4-Aminobutanal + H2O + NAD => 2 H+ + NADH + GABA  (cytosol_0)
   Genes: TBhypo3838_CDS_412

6. Agmatine amidinohydrolase, EC 3.5.3.11
   H2O + Agmatine => Putrescine + Urea  (cytosol_0)
   Genes: TBhypo3838_CDS_313

7. L-glutamate 5-semialdehyde dehydratase (spontaneous)
   L-Glutamate5-semialdehyde => H+ + H2O + 1-Pyrroline-5-carboxylate  (cytosol_0)
   Genes: unknown gene

Genes: TBhypo3838_CDS_346, TBhypo3838_CDS_412, TBhypo3838_CDS_191, TBhypo3838_CDS_313